One subsystem of 571.706 (emmamglass/ProbioticsAndWomensHealth), a genome-scale metabolic model of Klebsiella oxytoca: 16 reactions and 21 genes.
The model file names no subsystems; reactions are grouped by the subsystem or pathway that their identifiers have in BiGG, VMH, KEGG or MetaCyc, so a group may be only a fragment of its pathway.
The model names genes by KEGG entries, such as fnu:FN0740. These are probably homologs, not this organism's own genes.

1. 4-imidazolone-5-propanoate amidohydrolase, EC 3.5.2.7
   4-Imidazolone-5-propanoate + H2O -> N-Formimino-L-glutamate  (cytosol)
   Genes: fnu:FN0740 or kox:KOX_14880

2. N-Formimino-L-glutamate iminohydrolase, EC 3.5.3.13
   H2O + N-Formimino-L-glutamate <-> N-Formyl-L-glutamate + NH3  (cytosol)
   Genes: mno:Mnod_1040

3. 4,5-Dihydro-4-oxo-5-imidazolepropanoate hydro-lyase, EC 4.2.1.49
   4-Imidazolone-5-propanoate <-> Urocanate + H2O  (cytosol)
   Genes: koy:J415_22640

4. Phosphoribosyladenosine Triphosphate:Pyrophosphate Phosphoribosyltransferase, EC 2.4.2.17
   ATP + PRPP -> Phosphoribosyl-ATP + PPi + H+  (cytosol)
   Genes: koc:AB185_16925

5. Phosphoribosyl-Atp Pyrophosphatase, EC 3.6.1.31
   H2O + Phosphoribosyl-ATP -> Phosphoribosyl-AMP + PPi + 2 H+  (cytosol)
   Genes: kox:KOX_25065 or vff:VITFI_CDS0187

6. 1-(5-phospho-D-ribosyl)-AMP 1,6-hydrolase, EC 3.5.4.19
   H2O + Phosphoribosyl-AMP <-> phosphoribosylformiminoaicar-phosphate  (cytosol)
   Genes: kox:KOX_25065 or vff:VITFI_CDS0187

7. 1-(5-Phosphoribosyl)-5-[(5-Phosphoribosylamino)Methylideneamino]Imidazole-4-Carboxamide Ketol-Isomerase, EC 5.3.1.16
   phosphoribosylformiminoaicar-phosphate <-> phosphoribulosylformimino-AICAR-phosphate  (cytosol)
   Genes: klw:DA718_09875

8. GLUTAMIDOTRANS-RXN, EC 2.4.2.-, 4.1.3.-, 4.3.2.10
   phosphoribulosylformimino-AICAR-phosphate + L-Glutamine -> D-erythro-imidazol-glycerol-phosphate + L-Glutamate + H+ + AICAR  (cytosol)
   Genes: ree:electrica_01701 or kox:KOX_25050 or rsy:RSUY_05230

9. 5-Amino-2-oxopentanoate:2-oxoglutarate aminotransferase, EC 2.6.1.9
   L-Glutamate + imidazole acetol-phosphate <-> 2-Oxoglutarate + L-histidinol-phosphate  (cytosol)
   Genes: cku:UL82_00420 or koc:AB185_16915

10. HISTIDPHOS-RXN, EC 3.1.3.15
   L-histidinol-phosphate + H2O -> Phosphate + L-Histidinol  (cytosol)
   Genes: plut:EI981_05815 or koe:A225_3861

11. Histidinol dehydrogenase, EC 1.1.1.23
   L-Histidinol + NAD <-> NADH + H+ + L-Histidinal  (cytosol)
   Genes: koc:AB185_16920 or bcv:Bcav_2396

12. Histidinal dehydrogenase, EC 1.1.1.23
   L-Histidinal + H2O + NAD <-> L-Histidine + NADH + 2 H+  (cytosol)
   Genes: koc:AB185_16920 or bcv:Bcav_2396

13. L-Histidine Ammonia-Lyase (Urocanate-Forming), EC 4.3.1.3
   L-Histidine -> Urocanate + NH3  (cytosol)
   Genes: cof:FOZ74_06770 or koc:AB185_27245

14. N-Formimino-L-glutamate formiminohydrolase, EC 3.5.3.8
   Formamide + L-Glutamate -> N-Formimino-L-glutamate + H2O  (cytosol)
   Genes: klw:DA718_19375

15. D-erythro-1-(Imidazol-4-yl)glycerol 3-phosphate hydro-lyase, EC 4.2.1.19
   D-erythro-imidazol-glycerol-phosphate -> imidazole acetol-phosphate + H2O  (cytosol)
   Genes: koe:A225_3861

16. N-Methylhistamine:Oxygen Oxidoreductase (Deaminating) (Copper-Containing), EC 1.4.3.4
   3-Methylhistamine + H2O + O2 -> Methylimidazoleacetaldehyde + NH3 + H2O2  (cytosol)
   Genes: pdr:H681_20780

Subsystem: Histidine metabolism